One subsystem of EMBL GEMs Clostridium cochlearium NLAE zl C224, a genome-scale metabolic model of Clostridium cochlearium NLAE zl C224: 47 reactions and 1 gene.
The model file names no subsystems; reactions are grouped by the subsystem or pathway that their identifiers have in BiGG, VMH, KEGG or MetaCyc, so a group may be only a fragment of its pathway.

reaction | equation | compartment | EC | gene rule | PMID
Acetate transport via diffusion (extracellular to periplasm) | Acetate [extracellular space] <-> Acetate [periplasm] | several | - | WP_089864771.1 | -
Adenine transport via diffusion (extracellular to periplasm) | Adenine [extracellular space] <-> Adenine [periplasm] | several | - | - | -
L-aspartate transport via diffusion (extracellular to periplasm) | L-Aspartate [extracellular space] <-> L-Aspartate [periplasm] | several | - | - | -
Butyrate transport via diffusion (extracellular to periplasm) | Butyrate (n-C4:0) [extracellular space] <-> Butyrate (n-C4:0) [periplasm] | several | - | WP_089864771.1 | -
Calcium (Ca+2) transport via diffusion (extracellular to periplasm) | Calcium [extracellular space] <-> Calcium [periplasm] | several | 3.6.3.8 | WP_089864771.1 | -
Cadmium (Cd+2) transport via diffusion (extracellular to periplasm) | Cadmium [extracellular space] <-> Cadmium [periplasm] | several | - | WP_089864771.1 | -
Chloride (Cl-1) transport via diffusion (extracellular to periplasm) | Chloride [extracellular space] <-> Chloride [periplasm] | several | - | WP_089864771.1 | -
CO2 transport via diffusion (extracellular to periplasm) | CO2 [extracellular space] <-> CO2 [periplasm] | several | - | WP_089864771.1 | -
Cobalt (Co+2) transport via diffusion (extracellular to periplasm) | Co2+ [extracellular space] <-> Co2+ [periplasm] | several | - | WP_089864771.1 | -
Copper (Cu+2) transport via diffusion (extracellular to periplasm) | Cu2+ [extracellular space] <-> Cu2+ [periplasm] | several | - | WP_089864771.1 | -
L-cysteine transport via diffusion (extracellular to periplasm) | L-Cysteine [extracellular space] <-> L-Cysteine [periplasm] | several | - | - | -
Ethanol transport via diffusion (extracellular to periplasm) | Ethanol [extracellular space] <-> Ethanol [periplasm] | several | - | WP_089864771.1 | -
Formaldehyde transport via diffusion (extracellular to periplasm) | Formaldehyde [extracellular space] <-> Formaldehyde [periplasm] | several | - | - | -
Iron (II) transport via diffusion (extracellular to periplasm) | Fe2+ [extracellular space] <-> Fe2+ [periplasm] | several | - | WP_089864771.1 | -
Iron (III) transport via diffusion (extracellular to periplasm) | Fe3+ [extracellular space] <-> Fe3+ [periplasm] | several | - | WP_089864771.1 | -
Formate transport via diffusion (extracellular to periplasm) | Formate [extracellular space] <-> Formate [periplasm] | several | - | WP_089864771.1 | -
D-galactose transport via diffusion (extracellular to periplasm) | D-Galactose [extracellular space] <-> D-Galactose [periplasm] | several | - | - | -
Glucose transport via diffusion (extracellular to periplasm) | D-Glucose [extracellular space] <-> D-Glucose [periplasm] | several | - | - | -
D-glucuronat transport via diffusion (extracellular to periplasm) | D-Glucuronate [extracellular space] <-> D-Glucuronate [periplasm] | several | - | WP_089864771.1 | -
Glycerol transport via diffusion (extracellular to periplasm) | Glycerol [extracellular space] <-> Glycerol [periplasm] | several | - | WP_089864771.1 | -
H2O transport via diffusion (extracellular to periplasm) | H2O [extracellular space] <-> H2O [periplasm] | several | - | WP_089864771.1 (can also be spontaneous) | -
Hydrogen transport via diffusion (extracellular to periplasm) | H2 [extracellular space] <-> H2 [periplasm] | several | - | WP_089864771.1 | -
Proton transport via diffusion (extracellular to periplasm) | H+ [extracellular space] <-> H+ [periplasm] | several | - | WP_089864771.1 | -
Hypoxanthine transport via diffusion (extracellular to periplasm) | Hypoxanthine [extracellular space] <-> Hypoxanthine [periplasm] | several | - | WP_089864771.1 | -
L-isoleucine transport via diffusion (extracellular to periplasm) | L-Isoleucine [extracellular space] <-> L-Isoleucine [periplasm] | several | - | WP_089864771.1 | -
Indole transport via diffusion (extracellular to periplasm) | Indole [extracellular space] <-> Indole [periplasm] | several | - | - | -
Isethionate transport via diffusion (extracellular to periplasm) | Isethionic acid [extracellular space] <-> Isethionic acid [periplasm] | several | - | WP_089864771.1 | -
Potassium transport via diffusion (extracellular to periplasm) | Potassium [extracellular space] <-> Potassium [periplasm] | several | - | WP_089864771.1 | -
L-alanyl-L-glutamate transport via diffusion (extracellular to periplasm) | L-alanine-L-glutamate [extracellular space] <-> L-alanine-L-glutamate [periplasm] | several | - | - | -
L-leucine transport via diffusion (extracellular to periplasm) | L-Leucine [extracellular space] <-> L-Leucine [periplasm] | several | - | WP_089864771.1 | -
Methanol transport via diffusion (extracellular to periplasm) | Methanol [extracellular space] <-> Methanol [periplasm] | several | - | WP_089864771.1 | -
Magnesium (Mg+2) transport via diffusion (extracellular to periplasm) | Magnesium [extracellular space] <-> Magnesium [periplasm] | several | - | WP_089864771.1 | -
Manganese (Mn+2) transport via diffusion (extracellular to periplasm) | Mn2+ [extracellular space] <-> Mn2+ [periplasm] | several | - | WP_089864771.1 | -
Methanesulfonate transport via diffusion (extracellular to periplasm) | Methanesulfonate [extracellular space] <-> Methanesulfonate [periplasm] | several | - | WP_089864771.1 | -
Nitrious oxide transport via diffusion (extracellular to periplasm) | Nitrous oxide [extracellular space] <-> Nitrous oxide [periplasm] | several | - | - | -
Sodium transport via diffusion (extracellular to periplasm) | Sodium [extracellular space] <-> Sodium [periplasm] | several | - | WP_089864771.1 | -
Ammonia transport via diffusion (extracellular to periplasm) | Ammonium [extracellular space] <-> Ammonium [periplasm] | several | - | WP_089864771.1 (can also be spontaneous) | -
Nickel transport via diffusion (extracellular to periplasm) | Nickel [extracellular space] <-> Nickel [periplasm] | several | - | WP_089864771.1 | -
Nitrite transport via diffusion (extracellular to periplasm) | Nitrite [extracellular space] <-> Nitrite [periplasm] | several | - | WP_089864771.1 | -
Nitrate transport via diffusion (extracellular to periplasm) | Nitrate [extracellular space] <-> Nitrate [periplasm] | several | - | WP_089864771.1 | -
Phosphate transport via diffusion (extracellular to periplasm) | Phosphate [extracellular space] <-> Phosphate [periplasm] | several | - | WP_089864771.1 | -
Propionate transport via diffusion | Propionate (n-C3:0) [extracellular space] <-> Propionate (n-C3:0) [periplasm] | several | - | WP_089864771.1 | -
Pyruvate transport via diffusion (extracellular to periplasm) | Pyruvate [extracellular space] <-> Pyruvate [periplasm] | several | - | WP_089864771.1 | -
Ribose transport via diffusion (extracellular to periplasm) | D-Ribose [extracellular space] <-> D-Ribose [periplasm] | several | - | - | -
Sulfate transport via diffusion (extracellular to periplasm) | Sulfate [extracellular space] <-> Sulfate [periplasm] | several | - | WP_089864771.1 | -
L-valine transport via diffusion (extracellular to periplasm) | L-Valine [extracellular space] <-> L-Valine [periplasm] | several | - | WP_089864771.1 | -
Zinc (Zn+2) transport via diffusion (extracellular to periplasm) | Zinc [extracellular space] <-> Zinc [periplasm] | several | - | WP_089864771.1 | -

Subsystem: Transport, Outer Membrane Porin